Exchange and demand reactions in Oscillibacter sp. CAG:155
Subsystem of 1262910.0 (lanl/friendlyNets), a genome-scale metabolic model of Oscillibacter sp. CAG:155. It holds 103 reactions.

Boundary reactions, extracellular space, both ways: H+; Fumarate; Galactose; Succinate; L-methionine R-oxide; Pb; L-alanylglycine; ala-L-Thr-L; ala-L-glu-L; Salicin; L-Proline; Na+; Cd2+; GLUM; D-Fructose; Glycerol-3-phosphate; L-Glutamate; Cu2+; L-Leucine; D-Mannitol; chromate; Cys-Gly; (R)-3-Hydroxybutanoate; GLCN; NH3; L-Arginine; Ornithine; Ni2+; Maltose; K+; Gly-Met; Phosphate; L-Methionine; Zn2+; ala-L-asp-L; Sucrose; Dulcose; Gly-Phe; Spermidine; D-Methionine; L-Aspartate; N-Acetyl-D-glucosamine; L-Alanine; Gly-Cys; Ursin; Putrescine; XAN; Gly-Gln; Riboflavin; L-Arabinose; Amylotriose; Sorbitol; D-Alanine; Glycine; D-Mannose; Fe2+; Thyminose; Gly-Tyr; Co2+; L-Methionine S-oxide; Hg2+; Ala-Leu; gly-asp-L; D-Glucose; TRHL; D-Ribose; gly-pro-L; Mg; Maltohexaose; Gly-Leu; L-Isoleucine; BIOT; gly-glu-L; Ala-Gln; Uracil; met-L-ala-L; L-Valine; gly-asn-L; Ala-His; Ala-Ala; H2O; fe3; O2; CO2.
Boundary reactions, cytosol, leaves the system: Biomass; glycogen(n-1); S-Adenosyl-4-methylthio-2-oxobutanoate.
Boundary reactions, extracellular space, enters the system: NADP; Thiamin; Mn2+; Deoxyadenosine; Folate; Nicotinamide ribonucleotide; L-Tryptophan; Adenosine; Ca2+; CoA; 8-Amino-7-oxononanoate; Heme; Glycogen; Cl-; 1,2-Diacyl-sn-glycerol dioctadecanoyl.
Boundary reactions, extracellular space, leaves the system: 7-8-Diaminononanoate.